Cardiolipin Biosynthesis CL(18:1(11Z)/18:1(11Z)/22:5(4Z,7Z,10Z,13Z,16Z)/20:4(5Z,8Z,11Z,14Z)) (SMP0078780, PW079796)

Organism: Bos taurus
Category: Metabolic

Description
Cardiolipin (CL) is an important component of the inner mitochondrial membrane where it constitutes about 20% of the total lipid composition. It is essential for the optimal function of numerous enzymes that are involved in mitochondrial energy metabolism. (Wikipedia) Cardiolipin biosynthesis occurs mainly in the mitochondria, but there also exists an alternative synthesis route for CDP-diacylglycerol that takes place in the endoplasmic reticulum. This second route may supplement this pathway. All membrane-localized enzymes are coloured dark green in the image. First, dihydroxyacetone phosphate (or glycerone phosphate) from glycolysis is used by the cytosolic enzyme glycerol-3-phosphate dehydrogenase [NAD(+)] to synthesize sn-glycerol 3-phosphate. Second, the mitochondrial outer membrane enzyme glycerol-3-phosphate acyltransferase esterifies an acyl-group to the sn-1 position of sn-glycerol 3-phosphate to form 1-acyl-sn-glycerol 3-phosphate (lysophosphatidic acid or LPA). Third, the enzyme 1-acyl-sn-glycerol-3-phosphate acyltransferase converts LPA into phosphatidic acid (PA or 1,2-diacyl-sn-glycerol 3-phosphate) by esterifying an acyl-group to the sn-2 position of the glycerol backbone. PA is then transferred to the inner mitochondrial membrane to continue cardiolipin synthesis. Fourth, magnesium-dependent phosphatidate cytidylyltransferase catalyzes the conversion of PA into CDP-diacylglycerol. Fifth, CDP-diacylglycerol--glycerol-3-phosphate 3-phosphatidyltransferase synthesizes phosphatidylglycerophosphate (PGP). Sixth, phosphatidylglycerophosphatase and protein-tyrosine phosphatase dephosphorylates PGP to form phosphatidylglycerol (PG). Last, cardiolipin synthase catalyzes the synthesis of cardiolipin by transferring a phosphatidyl group from a second CDP-diacylglycerol to PG. It requires a divalent metal cation cofactor.

Steps
1. NADH + Dihydroxyacetone phosphate + Hydrogen Ion => NAD + Glycerol 3-phosphate; catalysed by Glycerol-3-phosphate dehydrogenase [NAD(+)], cytoplasmic (GPD1)
2. Glycerol 3-phosphate + cis-Vaccenoyl-CoA => Coenzyme A + LPA(18:1(11Z)/0:0); catalysed by Dihydroxyacetone phosphate acyltransferase (GNPAT)
3. LPA(18:1(11Z)/0:0) + cis-Vaccenoyl-CoA => Coenzyme A + PA(18:1(11Z)/18:1(11Z)); catalysed by 1-acyl-sn-glycerol-3-phosphate acyltransferase delta (AGPAT4)
4. Transport: PA(18:1(11Z)/18:1(11Z)) [Mitochondrial Outer Membrane] => PA(18:1(11Z)/18:1(11Z)) [Mitochondrial Inner Membrane]
5. Cytidine triphosphate + PA(18:1(11Z)/18:1(11Z)) => Pyrophosphate + CDP-DG(18:1(11Z)/18:1(11Z)); catalysed by Phosphatidate cytidylyltransferase 2 (CDS2); EC 2.7.7.41
6. CDP-DG(18:1(11Z)/18:1(11Z)) + Glycerol 3-phosphate => Cytidine monophosphate + PGP(18:1(11Z)/18:1(11Z)); catalysed by CDP-diacylglycerol--glycerol-3-phosphate 3-phosphatidyltransferase, mitochondrial (PGS1); EC 2.7.8.5
7. Water + PGP(18:1(11Z)/18:1(11Z)) => Phosphate + PG(18:1(11Z)/18:1(11Z)); catalysed by Protein tyrosine phosphatase, mitochondrial 1 (PTPMT1)
8. CDP-DG(22:5(4Z,7Z,10Z,13Z,16Z)/20:4(5Z,8Z,11Z,14Z)) + PG(18:1(11Z)/18:1(11Z)) => Cytidine monophosphate + CL(18:1(11Z)/18:1(11Z)/22:5(4Z,7Z,10Z,13Z,16Z)/20:4(5Z,8Z,11Z,14Z)); catalysed by CRLS1 protein (CRLS1)

Linked pathways
Glycolysis via Dihydroxyacetone phosphate

Proteins
Glycerol-3-phosphate dehydrogenase [NAD(+)], cytoplasmic (GPD1, Q5EA88); Phosphatidate cytidylyltransferase 2 (CDS2, A0JNC1); Dihydroxyacetone phosphate acyltransferase (GNPAT, A4IF87); CDP-diacylglycerol--glycerol-3-phosphate 3-phosphatidyltransferase, mitochondrial (PGS1, Q2KJ28); CRLS1 protein (CRLS1, A5PJS7); Protein tyrosine phosphatase, mitochondrial 1 (PTPMT1, Q2NKZ7); 1-acyl-sn-glycerol-3-phosphate acyltransferase delta (AGPAT4, Q5E9R2)

Metabolites
CDP-DG(18:1(11Z)/18:1(11Z)); CDP-DG(22:5(4Z,7Z,10Z,13Z,16Z)/20:4(5Z,8Z,11Z,14Z)); CL(18:1(11Z)/18:1(11Z)/22:5(4Z,7Z,10Z,13Z,16Z)/20:4(5Z,8Z,11Z,14Z)); Coenzyme A; Cytidine monophosphate; Cytidine triphosphate; Dihydroxyacetone phosphate; Glycerol 3-phosphate; Hydrogen Ion; LPA(18:1(11Z)/0:0); NAD; NADH; PA(18:1(11Z)/18:1(11Z)); PG(18:1(11Z)/18:1(11Z)); PGP(18:1(11Z)/18:1(11Z)); Phosphate; Pyrophosphate; Water; cis-Vaccenoyl-CoA